Pathway: Biosynthesis of amino acids - Methylovorus sp. MP688
KEGG pathway mep01230
Organism: Methylovorus sp. MP688 (Prokaryotes > Bacteria > Betaproteobacteria > Methylovorus)
The steps and any description are KEGG's general ones. This genome's genes are matched to them by orthology.
Class: Pathway map

This map presents a modular architecture of the biosynthesis pathways of twenty amino acids, which may be viewed as consisting of the core part and its extensions. The core part is the KEGG module for conversion of three-carbon compounds from glyceraldehyde-3P to pyruvate, together with the pathways around serine and glycine. This KEGG module is the most conserved one in the KEGG MODULE database and is found in almost all the completely sequenced genomes. The extensions are the pathways containing the reaction modules RM001, RM033, RM032, and RM002 for biosynthesis of branched-chain amino acids (left) and basic amino acids (bottom), and the pathways for biosynthesis of histidine and aromatic amino acids (top right). It is interesting to note that the so-called essential amino acids that cannot be synthesized in human and other organisms generally appear in these extensions. Furthermore, the bottom extension of basic amino acids appears to be most divergent containing multiple pathways for lysine biosynthesis and multiple gene sets for arginine biosynthesis.

Valine/isoleucine biosynthesis, pyruvate => valine / 2-oxobutanoate => isoleucine (module M00019, complete in this genome)
(1) Pyruvate => (S)-2-Acetolactate. (S)-2-Acetolactate + CO2 <=> 2 Pyruvate (R00226, EC 2.2.1.6). Catalysed by acetolactate synthase I/II/III large subunit: ilvB (MPQ_0635); acetolactate synthase I/III small subunit: ilvH (MPQ_0634).
(2) (S)-2-Acetolactate <=> 3-Hydroxy-3-methyl-2-oxobutanoic acid (R05071, EC 1.1.1.86). Catalysed by ketol-acid reductoisomerase: ilvC (MPQ_0633).
(3) 3-Hydroxy-3-methyl-2-oxobutanoic acid => (R)-2,3-Dihydroxy-3-methylbutanoate. (R)-2,3-Dihydroxy-3-methylbutanoate + NADP+ <=> 3-Hydroxy-3-methyl-2-oxobutanoic acid + NADPH + H+ (R04440, EC 1.1.1.86). Catalysed by ketol-acid reductoisomerase: ilvC.
  Alternative to steps 2-3: (S)-2-Acetolactate => (R)-2,3-Dihydroxy-3-methylbutanoate. (R)-2,3-Dihydroxy-3-methylbutanoate + NADP+ <=> (S)-2-Acetolactate + NADPH + H+ (R04439, EC 1.1.1.86). Catalysed by ketol-acid reductoisomerase: ilvC.
(4) (R)-2,3-Dihydroxy-3-methylbutanoate => 3-Methyl-2-oxobutanoic acid. (R)-2,3-Dihydroxy-3-methylbutanoate <=> 3-Methyl-2-oxobutanoic acid + H2O (R04441, EC 4.2.1.9). Catalysed by dihydroxy-acid dehydratase: ilvD (MPQ_0388).
(5) 3-Methyl-2-oxobutanoic acid <=> L-Valine. L-Valine + 2-Oxoglutarate <=> 3-Methyl-2-oxobutanoic acid + L-Glutamate (R01214, EC 2.6.1.42). Catalysed by branched-chain amino acid aminotransferase: MPQ_2095.
(6) New starting compound: 2-Oxobutanoate => (S)-2-Aceto-2-hydroxybutanoate. Pyruvate + 2-Oxobutanoate <=> (S)-2-Aceto-2-hydroxybutanoate + CO2 (R08648, EC 2.2.1.6). Catalysed by acetolactate synthase I/II/III large subunit: ilvB; acetolactate synthase I/III small subunit: ilvH.
(7) (S)-2-Aceto-2-hydroxybutanoate <=> (R)-3-Hydroxy-3-methyl-2-oxopentanoate (R05069, EC 1.1.1.86). Catalysed by ketol-acid reductoisomerase: ilvC.
(8) (R)-3-Hydroxy-3-methyl-2-oxopentanoate => (R)-2,3-Dihydroxy-3-methylpentanoate. (R)-2,3-Dihydroxy-3-methylpentanoate + NADP+ <=> (R)-3-Hydroxy-3-methyl-2-oxopentanoate + NADPH + H+ (R05068, EC 1.1.1.86). Catalysed by ketol-acid reductoisomerase: ilvC.
(9) (R)-2,3-Dihydroxy-3-methylpentanoate => (S)-3-Methyl-2-oxopentanoic acid. (R)-2,3-Dihydroxy-3-methylpentanoate <=> (S)-3-Methyl-2-oxopentanoic acid + H2O (R05070, EC 4.2.1.9). Catalysed by dihydroxy-acid dehydratase: ilvD.
(10) (S)-3-Methyl-2-oxopentanoic acid <=> L-Isoleucine. L-Isoleucine + 2-Oxoglutarate <=> (S)-3-Methyl-2-oxopentanoic acid + L-Glutamate (R02199, EC 2.6.1.42). Catalysed by branched-chain amino acid aminotransferase: MPQ_2095.

Lysine biosynthesis, succinyl-DAP pathway, aspartate => lysine (module M00016, complete in this genome)
(1) L-Aspartate => 4-Phospho-L-aspartate. ATP + L-Aspartate <=> ADP + 4-Phospho-L-aspartate (R00480, EC 2.7.2.4). Catalysed by aspartate kinase: lysC (MPQ_2142).
(2) 4-Phospho-L-aspartate => L-Aspartate 4-semialdehyde. L-Aspartate 4-semialdehyde + Orthophosphate + NADP+ <=> 4-Phospho-L-aspartate + NADPH + H+ (R02291, EC 1.2.1.11). Catalysed by aspartate-semialdehyde dehydrogenase: asd (MPQ_1615).
(3) L-Aspartate 4-semialdehyde => (2S,4S)-4-Hydroxy-2,3,4,5-tetrahydrodipicolinate. L-Aspartate 4-semialdehyde + Pyruvate <=> (2S,4S)-4-Hydroxy-2,3,4,5-tetrahydrodipicolinate + H2O (R10147, EC 4.3.3.7). Catalysed by 4-hydroxy-tetrahydrodipicolinate synthase: dapA (MPQ_1414), MPQ_1802.
(4) (2S,4S)-4-Hydroxy-2,3,4,5-tetrahydrodipicolinate => 2,3,4,5-Tetrahydrodipicolinate. 2,3,4,5-Tetrahydrodipicolinate + NAD+ + H2O <=> (2S,4S)-4-Hydroxy-2,3,4,5-tetrahydrodipicolinate + NADH + H+ (R04198, EC 1.17.1.8). Catalysed by 4-hydroxy-tetrahydrodipicolinate reductase: dapB (MPQ_1890). Alternatively: 2,3,4,5-Tetrahydrodipicolinate + NADP+ + H2O <=> (2S,4S)-4-Hydroxy-2,3,4,5-tetrahydrodipicolinate + NADPH + H+ (R04199, EC 1.17.1.8). Catalysed by 4-hydroxy-tetrahydrodipicolinate reductase: dapB.
(5) 2,3,4,5-Tetrahydrodipicolinate => N-Succinyl-2-L-amino-6-oxoheptanedioate. Succinyl-CoA + 2,3,4,5-Tetrahydrodipicolinate + H2O <=> CoA + N-Succinyl-2-L-amino-6-oxoheptanedioate (R04365, EC 2.3.1.117). Catalysed by 2,3,4,5-tetrahydropyridine-2,6-dicarboxylate N-succinyltransferase: dapD (MPQ_0971).
(6) N-Succinyl-2-L-amino-6-oxoheptanedioate => N-Succinyl-LL-2,6-diaminoheptanedioate. N-Succinyl-LL-2,6-diaminoheptanedioate + 2-Oxoglutarate <=> N-Succinyl-2-L-amino-6-oxoheptanedioate + L-Glutamate (R04475, EC 2.6.1.17). Catalysed by acetylornithine/N-succinyldiaminopimelate aminotransferase: argD (MPQ_1626); N-succinyldiaminopimelate aminotransferase: MPQ_1368.
(7) N-Succinyl-LL-2,6-diaminoheptanedioate => LL-2,6-Diaminoheptanedioate. N-Succinyl-LL-2,6-diaminoheptanedioate + H2O <=> Succinate + LL-2,6-Diaminoheptanedioate (R02734, EC 3.5.1.18). Catalysed by succinyl-diaminopimelate desuccinylase: argE (MPQ_0969).
(8) LL-2,6-Diaminoheptanedioate <=> meso-2,6-Diaminoheptanedioate (R02735, EC 5.1.1.7). Catalysed by diaminopimelate epimerase: dapF (MPQ_0185).
(9) meso-2,6-Diaminoheptanedioate => L-Lysine. meso-2,6-Diaminoheptanedioate <=> L-Lysine + CO2 (R00451, EC 4.1.1.20). Catalysed by diaminopimelate decarboxylase: lysA (MPQ_2538).

Shikimate pathway, phosphoenolpyruvate + erythrose-4P => chorismate (module M00022, complete in this genome)
(1) Phosphoenolpyruvate + D-Erythrose 4-phosphate => 2-Dehydro-3-deoxy-D-arabino-heptonate 7-phosphate. Phosphoenolpyruvate + D-Erythrose 4-phosphate + H2O <=> 2-Dehydro-3-deoxy-D-arabino-heptonate 7-phosphate + Orthophosphate (R01826, EC 2.5.1.54). Catalysed by 3-deoxy-7-phosphoheptulonate synthase: aroG (MPQ_1000); 3-deoxy-7-phosphoheptulonate synthase: MPQ_1595.
(2) 2-Dehydro-3-deoxy-D-arabino-heptonate 7-phosphate => 3-Dehydroquinate. 2-Dehydro-3-deoxy-D-arabino-heptonate 7-phosphate <=> 3-Dehydroquinate + Orthophosphate (R03083, EC 4.2.3.4). Catalysed by 3-dehydroquinate synthase: aroB (MPQ_2447).
(3) 3-Dehydroquinate => 3-Dehydroshikimate. 3-Dehydroquinate <=> 3-Dehydroshikimate + H2O (R03084, EC 4.2.1.10). Catalysed by 3-dehydroquinate dehydratase II: aroQ (MPQ_0025).
(4) 3-Dehydroshikimate => Shikimate. Shikimate + NADP+ <=> 3-Dehydroshikimate + NADPH + H+ (R02413, EC 1.1.1.25). Catalysed by shikimate dehydrogenase: aroE (MPQ_2436).
(5) Shikimate => Shikimate 3-phosphate. ATP + Shikimate <=> ADP + Shikimate 3-phosphate (R02412, EC 2.7.1.71). Catalysed by shikimate kinase: aroK (MPQ_2448).
(6) Shikimate 3-phosphate => 5-O-(1-Carboxyvinyl)-3-phosphoshikimate. Phosphoenolpyruvate + Shikimate 3-phosphate <=> Orthophosphate + 5-O-(1-Carboxyvinyl)-3-phosphoshikimate (R03460, EC 2.5.1.19). Catalysed by 3-phosphoshikimate 1-carboxyvinyltransferase: aroA (MPQ_1163).
(7) 5-O-(1-Carboxyvinyl)-3-phosphoshikimate => Chorismate. 5-O-(1-Carboxyvinyl)-3-phosphoshikimate <=> Chorismate + Orthophosphate (R01714, EC 4.2.3.5). Catalysed by chorismate synthase: aroC (MPQ_0618).

Histidine biosynthesis, PRPP => histidine (module M00026, complete in this genome)
(1) 5-Phospho-alpha-D-ribose 1-diphosphate => 1-(5-Phospho-D-ribosyl)-ATP. 1-(5-Phospho-D-ribosyl)-ATP + Diphosphate <=> ATP + 5-Phospho-alpha-D-ribose 1-diphosphate (R01071, EC 2.4.2.17). Catalysed by ATP phosphoribosyltransferase: hisG (MPQ_0278); ATP phosphoribosyltransferase regulatory subunit: hisZ (MPQ_1687).
(2) 1-(5-Phospho-D-ribosyl)-ATP => Phosphoribosyl-AMP. 1-(5-Phospho-D-ribosyl)-ATP + H2O <=> Phosphoribosyl-AMP + Diphosphate (R04035, EC 3.6.1.31). Catalysed by phosphoribosyl-ATP pyrophosphohydrolase: MPQ_0287.
(3) Phosphoribosyl-AMP => 5-(5-Phospho-D-ribosylaminoformimino)-1-(5-phosphoribosyl)-imidazole-4-carboxamide. Phosphoribosyl-AMP + H2O <=> 5-(5-Phospho-D-ribosylaminoformimino)-1-(5-phosphoribosyl)-imidazole-4-carboxamide (R04037, EC 3.5.4.19). Catalysed by phosphoribosyl-AMP cyclohydrolase: hisI (MPQ_0286).
(4) 5-(5-Phospho-D-ribosylaminoformimino)-1-(5-phosphoribosyl)-imidazole-4-carboxamide <=> N-(5'-Phospho-D-1'-ribulosylformimino)-5-amino-1-(5''-phospho-D-ribosyl)-4-imidazolecarboxamide (R04640, EC 5.3.1.16). Catalysed by phosphoribosylformimino-5-aminoimidazole carboxamide ribotide isomerase: hisA (MPQ_0284), MPQ_1557.
(5) N-(5'-Phospho-D-1'-ribulosylformimino)-5-amino-1-(5''-phospho-D-ribosyl)-4-imidazolecarboxamide => D-erythro-1-(Imidazol-4-yl)glycerol 3-phosphate. N-(5'-Phospho-D-1'-ribulosylformimino)-5-amino-1-(5''-phospho-D-ribosyl)-4-imidazolecarboxamide + L-Glutamine <=> D-erythro-1-(Imidazol-4-yl)glycerol 3-phosphate + 1-(5'-Phosphoribosyl)-5-amino-4-imidazolecarboxamide + L-Glutamate (R04558, EC 4.3.2.10). Catalysed by imidazole glycerol-phosphate synthase subunit HisF: hisF (MPQ_0285); imidazole glycerol-phosphate synthase subunit HisH: hisH (MPQ_0283).
(6) D-erythro-1-(Imidazol-4-yl)glycerol 3-phosphate => 3-(Imidazol-4-yl)-2-oxopropyl phosphate. D-erythro-1-(Imidazol-4-yl)glycerol 3-phosphate <=> 3-(Imidazol-4-yl)-2-oxopropyl phosphate + H2O (R03457, EC 4.2.1.19). Catalysed by imidazoleglycerol-phosphate dehydratase: hisB (MPQ_0282).
(7) 3-(Imidazol-4-yl)-2-oxopropyl phosphate => L-Histidinol phosphate. L-Histidinol phosphate + 2-Oxoglutarate <=> 3-(Imidazol-4-yl)-2-oxopropyl phosphate + L-Glutamate (R03243, EC 2.6.1.9). Catalysed by histidinol-phosphate aminotransferase: MPQ_0280, MPQ_1596.
(8) L-Histidinol phosphate => L-Histidinol. Reaction R03013. No gene is listed for this step.
(9) L-Histidinol => L-Histidinal. L-Histidinol + NAD+ <=> L-Histidinal + NADH + H+ (R03012, EC 1.1.1.23). Catalysed by histidinol dehydrogenase: hisD (MPQ_0279).
(10) L-Histidinal => L-Histidine. L-Histidinal + H2O + NAD+ <=> L-Histidine + NADH + H+ (R01163, EC 1.1.1.23). Catalysed by histidinol dehydrogenase: hisD.

Tryptophan biosynthesis, chorismate => tryptophan (module M00023, complete in this genome)
(1) Chorismate => Anthranilate. Chorismate + Ammonia <=> Anthranilate + Pyruvate + H2O (R00985, EC 4.1.3.27). Catalysed by anthranilate synthase component I: MPQ_2461; anthranilate synthase component II: pabA (MPQ_2460). Alternatively: Chorismate + L-Glutamine <=> Anthranilate + Pyruvate + L-Glutamate (R00986, EC 4.1.3.27). Catalysed by anthranilate synthase component I: MPQ_2461; anthranilate synthase component II: pabA.
(2) Anthranilate => N-(5-Phospho-D-ribosyl)anthranilate. N-(5-Phospho-D-ribosyl)anthranilate + Diphosphate <=> Anthranilate + 5-Phospho-alpha-D-ribose 1-diphosphate (R01073, EC 2.4.2.18). Catalysed by anthranilate phosphoribosyltransferase: trpD (MPQ_2459).
(3) N-(5-Phospho-D-ribosyl)anthranilate <=> 1-(2-Carboxyphenylamino)-1-deoxy-D-ribulose 5-phosphate (R03509, EC 5.3.1.24). Catalysed by phosphoribosylanthranilate isomerase: trpF (MPQ_1612).
(4) 1-(2-Carboxyphenylamino)-1-deoxy-D-ribulose 5-phosphate => Indoleglycerol phosphate. 1-(2-Carboxyphenylamino)-1-deoxy-D-ribulose 5-phosphate <=> Indoleglycerol phosphate + CO2 + H2O (R03508, EC 4.1.1.48). Catalysed by indole-3-glycerol phosphate synthase: trpC (MPQ_2457).
(5) Indoleglycerol phosphate => L-Tryptophan. L-Serine + Indoleglycerol phosphate <=> L-Tryptophan + D-Glyceraldehyde 3-phosphate + H2O (R02722, EC 4.2.1.20). Catalysed by tryptophan synthase alpha chain: trpA (MPQ_1610); tryptophan synthase beta chain: trpB (MPQ_1611).

Glycolysis, core module involving three-carbon compounds (module M00002, complete in this genome)
(1) Glycerone phosphate <=> D-Glyceraldehyde 3-phosphate. D-Glyceraldehyde 3-phosphate <=> Glycerone phosphate (R01015, EC 5.3.1.1). Catalysed by triosephosphate isomerase (TIM): tpiA (MPQ_0702).
(2) D-Glyceraldehyde 3-phosphate <=> 3-Phospho-D-glyceroyl phosphate. D-Glyceraldehyde 3-phosphate + Orthophosphate + NAD+ <=> 3-Phospho-D-glyceroyl phosphate + NADH + H+ (R01061, EC 1.2.1.12). Catalysed by glyceraldehyde 3-phosphate dehydrogenase (phosphorylating): gapA (MPQ_0506), MPQ_0662.
(3) 3-Phospho-D-glyceroyl phosphate <=> 3-Phospho-D-glycerate. ATP + 3-Phospho-D-glycerate <=> ADP + 3-Phospho-D-glyceroyl phosphate (R01512, EC 2.7.2.3). Catalysed by phosphoglycerate kinase: pgk (MPQ_0507).
(4) 3-Phospho-D-glycerate <=> 2-Phospho-D-glycerate. 2-Phospho-D-glycerate <=> 3-Phospho-D-glycerate (R01518, EC 5.4.2.12). Catalysed by 2,3-bisphosphoglycerate-independent phosphoglycerate mutase: gpmI (MPQ_0576).
(5) 2-Phospho-D-glycerate <=> Phosphoenolpyruvate. 2-Phospho-D-glycerate <=> Phosphoenolpyruvate + H2O (R00658, EC 4.2.1.11). Catalysed by enolase 1/2/3: eno (MPQ_0897).
(6) Phosphoenolpyruvate => Pyruvate. ATP + Pyruvate <=> ADP + Phosphoenolpyruvate (R00200, EC 2.7.1.40). Catalysed by pyruvate kinase: pykF (MPQ_0508).

Threonine biosynthesis, aspartate => homoserine => threonine (module M00018, complete in this genome)
(1) L-Aspartate => 4-Phospho-L-aspartate. Reaction R00480 (lysC), as in step 1 of module M00016.
(2) 4-Phospho-L-aspartate => L-Aspartate 4-semialdehyde. Reaction R02291 (asd), as in step 2 of module M00016.
(3) L-Aspartate 4-semialdehyde => L-Homoserine. L-Homoserine + NAD+ <=> L-Aspartate 4-semialdehyde + NADH + H+ (R01773, EC 1.1.1.3). Catalysed by homoserine dehydrogenase: thrA (MPQ_0912). Alternatively: L-Homoserine + NADP+ <=> L-Aspartate 4-semialdehyde + NADPH + H+ (R01775, EC 1.1.1.3). Catalysed by homoserine dehydrogenase: thrA.
(4) L-Homoserine => O-Phospho-L-homoserine. ATP + L-Homoserine <=> ADP + O-Phospho-L-homoserine (R01771, EC 2.7.1.39). Catalysed by homoserine kinase type II: MPQ_0408.
(5) O-Phospho-L-homoserine => L-Threonine. O-Phospho-L-homoserine + H2O <=> L-Threonine + Orthophosphate (R01466, EC 4.2.3.1). Catalysed by threonine synthase: thrC (MPQ_0913).

Ornithine biosynthesis, glutamate => ornithine (module M00028, complete in this genome)
(1) L-Glutamate => N-Acetyl-L-glutamate. Acetyl-CoA + L-Glutamate <=> CoA + N-Acetyl-L-glutamate (R00259, EC 2.3.1.1). Catalysed by glutamate N-acetyltransferase / amino-acid N-acetyltransferase: argJ (MPQ_0524); amino-acid N-acetyltransferase: MPQ_0500.
(2) N-Acetyl-L-glutamate => N-Acetyl-L-glutamate 5-phosphate. ATP + N-Acetyl-L-glutamate <=> ADP + N-Acetyl-L-glutamate 5-phosphate (R02649, EC 2.7.2.8). Catalysed by acetylglutamate kinase: argB (MPQ_0497).
(3) N-Acetyl-L-glutamate 5-phosphate => N-Acetyl-L-glutamate 5-semialdehyde. N-Acetyl-L-glutamate 5-semialdehyde + Orthophosphate + NADP+ <=> N-Acetyl-L-glutamate 5-phosphate + NADPH + H+ (R03443, EC 1.2.1.38). Catalysed by N-acetyl-gamma-glutamyl-phosphate reductase: argC (MPQ_0060).
(4) N-Acetyl-L-glutamate 5-semialdehyde => N-Acetylornithine. N-Acetylornithine + 2-Oxoglutarate <=> N-Acetyl-L-glutamate 5-semialdehyde + L-Glutamate (R02283, EC 2.6.1.11). Catalysed by acetylornithine/N-succinyldiaminopimelate aminotransferase: argD.
(5) N-Acetylornithine => L-Ornithine. N-Acetylornithine + L-Glutamate <=> L-Ornithine + N-Acetyl-L-glutamate (R02282, EC 2.3.1.35). Catalysed by glutamate N-acetyltransferase / amino-acid N-acetyltransferase: argJ.

Pentose phosphate pathway, non-oxidative phase, fructose-6P => ribose-5P (module M00007, complete in this genome)
(1) D-Fructose 6-phosphate + D-Glyceraldehyde 3-phosphate <=> D-Erythrose 4-phosphate + D-Xylulose 5-phosphate (R01067, EC 2.2.1.1). Catalysed by transketolase: tktA (MPQ_0505).
(2) D-Erythrose 4-phosphate + D-Fructose 6-phosphate <=> Sedoheptulose 7-phosphate + D-Glyceraldehyde 3-phosphate. Sedoheptulose 7-phosphate + D-Glyceraldehyde 3-phosphate <=> D-Erythrose 4-phosphate + D-Fructose 6-phosphate (R08575, EC 2.2.1.2). Catalysed by transaldolase: mipB (MPQ_1562).
(3) Sedoheptulose 7-phosphate + D-Glyceraldehyde 3-phosphate <=> D-Ribose 5-phosphate + D-Xylulose 5-phosphate (R01641, EC 2.2.1.1). Catalysed by transketolase: tktA.
(4) D-Xylulose 5-phosphate <=> D-Ribulose 5-phosphate. D-Ribulose 5-phosphate <=> D-Xylulose 5-phosphate (R01529, EC 5.1.3.1). Catalysed by ribulose-phosphate 3-epimerase: rpe (MPQ_2463).
(5) D-Ribulose 5-phosphate <=> D-Ribose 5-phosphate. D-Ribose 5-phosphate <=> D-Ribulose 5-phosphate (R01056, EC 5.3.1.6). Catalysed by ribose 5-phosphate isomerase A: rpiA (MPQ_0175), MPQ_1201.

Citrate cycle, first carbon oxidation, oxaloacetate => 2-oxoglutarate (module M00010, complete in this genome)
(1) Oxaloacetate + Acetyl-CoA => Citrate. Citrate + CoA <=> Acetyl-CoA + H2O + Oxaloacetate (R00351, EC 2.3.3.1). Catalysed by citrate synthase: gltA (MPQ_0064).
(2) Citrate => Isocitrate. Citrate <=> cis-Aconitate + H2O (R01325, EC 4.2.1.3). Catalysed by aconitate hydratase 2 / 2-methylisocitrate dehydratase: acnB (MPQ_1038). Then: Isocitrate <=> cis-Aconitate + H2O (R01900, EC 4.2.1.3). Catalysed by aconitate hydratase 2 / 2-methylisocitrate dehydratase: acnB. Alternatively: Citrate <=> Isocitrate (R01324, EC 4.2.1.3). Catalysed by aconitate hydratase 2 / 2-methylisocitrate dehydratase: acnB.
(3) Isocitrate => 2-Oxoglutarate. Isocitrate + NADP+ <=> Oxalosuccinate + NADPH + H+ (R01899, EC 1.1.1.42). Catalysed by isocitrate dehydrogenase: icd (MPQ_0615). Then: Oxalosuccinate <=> 2-Oxoglutarate + CO2 (R00268, EC 1.1.1.42). Catalysed by isocitrate dehydrogenase: icd. Alternatively: Isocitrate + NADP+ <=> 2-Oxoglutarate + CO2 + NADPH + H+ (R00267, EC 1.1.1.42). Catalysed by isocitrate dehydrogenase: icd.

Proline biosynthesis, glutamate => proline (module M00015, complete in this genome)
(1) L-Glutamate => L-Glutamyl 5-phosphate. ATP + L-Glutamate <=> ADP + L-Glutamyl 5-phosphate (R00239, EC 2.7.2.11). Catalysed by glutamate 5-kinase: proB (MPQ_0539).
(2) L-Glutamyl 5-phosphate => L-Glutamate 5-semialdehyde. L-Glutamate 5-semialdehyde + Orthophosphate + NADP+ <=> L-Glutamyl 5-phosphate + NADPH + H+ (R03313, EC 1.2.1.41). Catalysed by glutamate-5-semialdehyde dehydrogenase: proA (MPQ_0596).
(3) L-Glutamate 5-semialdehyde => (S)-1-Pyrroline-5-carboxylate. L-Glutamate 5-semialdehyde <=> (S)-1-Pyrroline-5-carboxylate + H2O (R03314). Non-enzymatic.
(4) (S)-1-Pyrroline-5-carboxylate => L-Proline. L-Proline + NADP+ <=> (S)-1-Pyrroline-5-carboxylate + NADPH + H+ (R01251, EC 1.5.1.2). Catalysed by pyrroline-5-carboxylate reductase: proC (MPQ_0647).

Pentose phosphate pathway, archaea, fructose-6P => ribose-5P (module M00580, complete in this genome)
(1) D-Fructose 6-phosphate <=> D-arabino-Hex-3-ulose 6-phosphate. D-arabino-Hex-3-ulose 6-phosphate <=> D-Fructose 6-phosphate (R05339, EC 5.3.1.27). Catalysed by 6-phospho-3-hexuloisomerase: MPQ_1560.
(2) D-arabino-Hex-3-ulose 6-phosphate <=> D-Ribulose 5-phosphate. D-Ribulose 5-phosphate + Formaldehyde <=> D-arabino-Hex-3-ulose 6-phosphate (R05338, EC 4.1.2.43). Catalysed by 3-hexulose-6-phosphate synthase: sgbH (MPQ_0281), MPQ_1561.
(3) D-Ribulose 5-phosphate <=> D-Ribose 5-phosphate. Reaction R01056 (rpiA, MPQ_1201), as in step 5 of module M00007.

Arginine biosynthesis, ornithine => arginine (module M00844, complete in this genome)
(1) Carbamoyl phosphate + L-Ornithine => L-Citrulline. Carbamoyl phosphate + L-Ornithine <=> Orthophosphate + L-Citrulline (R01398, EC 2.1.3.3). Catalysed by ornithine carbamoyltransferase: argF (MPQ_1625).
(2) L-Citrulline + L-Aspartate => N-(L-Arginino)succinate. ATP + L-Citrulline + L-Aspartate <=> AMP + Diphosphate + N-(L-Arginino)succinate (R01954, EC 6.3.4.5). Catalysed by argininosuccinate synthase: argG (MPQ_1623).
(3) N-(L-Arginino)succinate => L-Arginine + Fumarate. N-(L-Arginino)succinate <=> Fumarate + L-Arginine (R01086, EC 4.3.2.1). Catalysed by argininosuccinate lyase: argH (MPQ_0037).

Cysteine biosynthesis, serine => cysteine (module M00021, complete in this genome)
(1) L-Serine => O-Acetyl-L-serine. L-Serine + Acetyl-CoA <=> O-Acetyl-L-serine + CoA (R00586, EC 2.3.1.30). Catalysed by serine O-acetyltransferase: cysE (MPQ_1848), MPQ_2106.
(2) O-Acetyl-L-serine + Hydrogen sulfide => L-Cysteine. O-Acetyl-L-serine + Hydrogen sulfide <=> L-Cysteine + Acetate (R00897, EC 2.5.1.47). Catalysed by cysteine synthase: cysK (MPQ_0680).

Methionine biosynthesis, aspartate => homoserine => methionine (module M00017, partly present)
(1) L-Aspartate => 4-Phospho-L-aspartate. Reaction R00480 (lysC), as in step 1 of module M00016.
(2) 4-Phospho-L-aspartate => L-Aspartate 4-semialdehyde. Reaction R02291 (asd), as in step 2 of module M00016.
(3) L-Aspartate 4-semialdehyde => L-Homoserine. Reaction R01773 (thrA), as in step 3 of module M00018. Alternatively: Reaction R01775 (thrA), as in step 3 of module M00018.
(4) L-Homoserine => O-Succinyl-L-homoserine. Succinyl-CoA + L-Homoserine <=> CoA + O-Succinyl-L-homoserine (R01777, EC 2.3.1.46). Catalysed by homoserine O-acetyltransferase/O-succinyltransferase: met2 (MPQ_2470).
(5) O-Succinyl-L-homoserine => L-Cystathionine. Reaction R03260. No gene is listed for this step.
(6) From the product of step 3: L-Homoserine => O-Phospho-L-homoserine. Reaction R01771 (MPQ_0408), as in step 4 of module M00018.
(7) O-Phospho-L-homoserine => L-Cystathionine. Reaction R13363. No gene is listed for this step.
(8) L-Cystathionine => L-Homocysteine. L-Cystathionine + H2O <=> L-Homocysteine + Ammonia + Pyruvate (R01286, EC 4.4.1.13). Catalysed by cysteine-S-conjugate beta-lyase: metC (MPQ_1504).
(9) L-Homocysteine => L-Methionine. 5-Methyltetrahydrofolate + L-Homocysteine <=> Tetrahydrofolate + L-Methionine (R00946, EC 2.1.1.13). Catalysed by 5-methyltetrahydrofolate--homocysteine methyltransferase: metH (MPQ_2522). Alternatively: 5-Methyltetrahydropteroyltri-L-glutamate + L-Homocysteine <=> Tetrahydropteroyltri-L-glutamate + L-Methionine (R04405, EC 2.1.1.14). Catalysed by 5-methyltetrahydropteroyltriglutamate--homocysteine methyltransferase: metE (MPQ_1141).

Tyrosine biosynthesis, chorismate => HPP => tyrosine (module M00025, partly present)
(1) Chorismate <=> Prephenate (R01715, EC 5.4.99.5). Catalysed by chorismate mutase / prephenate dehydratase: pheA (MPQ_1598).
(2) Prephenate => 3-(4-Hydroxyphenyl)pyruvate. Prephenate + NAD+ <=> 3-(4-Hydroxyphenyl)pyruvate + CO2 + NADH + H+ (R01728, EC 1.3.1.12). Catalysed by prephenate dehydrogenase: tyrA (MPQ_1164).
(3) 3-(4-Hydroxyphenyl)pyruvate => L-Tyrosine. L-Tyrosine + 2-Oxoglutarate <=> 3-(4-Hydroxyphenyl)pyruvate + L-Glutamate (R00734, EC 2.6.1.1, 2.6.1.9). Catalysed by aspartate aminotransferase: MPQ_1336; histidinol-phosphate aminotransferase: MPQ_0280, MPQ_1596.

Isoleucine biosynthesis, pyruvate => 2-oxobutanoate (module M00535, partly present)
(1) Pyruvate => (R)-2-Methylmalate. Reaction R07399. No gene is listed for this step.
(2) (R)-2-Methylmalate => 2-Methylmaleate. (R)-2-Methylmalate <=> 2-Methylmaleate + H2O (R03896, EC 4.2.1.35). Catalysed by 3-isopropylmalate/(R)-2-methylmalate dehydratase large subunit: leuC (MPQ_1619); 3-isopropylmalate/(R)-2-methylmalate dehydratase small subunit: leuD (MPQ_1617).
(3) 2-Methylmaleate => D-erythro-3-Methylmalate. 2-Methylmaleate + H2O <=> D-erythro-3-Methylmalate (R03898, EC 4.2.1.35). Catalysed by 3-isopropylmalate/(R)-2-methylmalate dehydratase large subunit: leuC; 3-isopropylmalate/(R)-2-methylmalate dehydratase small subunit: leuD.
(4) D-erythro-3-Methylmalate => 2-Oxobutanoate. 2-Oxobutanoate + CO2 + NADH + H+ <=> D-erythro-3-Methylmalate + NAD+ (R00994, EC 1.1.1.85). Catalysed by 3-isopropylmalate dehydrogenase: leuB (MPQ_1616).

Serine biosynthesis, glycerate-3P => serine (module M00020, partly present)
(1) 3-Phospho-D-glycerate <=> 3-Phosphonooxypyruvate. Reaction R01513. No gene is listed for this step.
(2) 3-Phosphonooxypyruvate <=> O-Phospho-L-serine. O-Phospho-L-serine + 2-Oxoglutarate <=> 3-Phosphonooxypyruvate + L-Glutamate (R04173, EC 2.6.1.52). Catalysed by phosphoserine aminotransferase: serC (MPQ_1599).
(3) O-Phospho-L-serine => L-Serine. O-Phospho-L-serine + H2O <=> L-Serine + Orthophosphate (R00582, EC 3.1.3.3). Catalysed by phosphoserine phosphatase: serB (MPQ_0943).

Further reactions
  L-Threonine => 2-Oxobutanoate. L-Threonine <=> 2-Oxobutanoate + Ammonia (R00996, EC 4.3.1.19). Catalysed by threonine dehydratase: ilvA (MPQ_0174).
  L-Methionine => S-Adenosyl-L-methionine. Orthophosphate + Diphosphate + S-Adenosyl-L-methionine <=> ATP + L-Methionine + H2O (R00177, EC 2.5.1.6). Catalysed by S-adenosylmethionine synthetase: metK (MPQ_0187).
  D-Fructose 1,6-bisphosphate <=> D-Glyceraldehyde 3-phosphate. D-Fructose 1,6-bisphosphate <=> Glycerone phosphate + D-Glyceraldehyde 3-phosphate (R01068, EC 4.1.2.13). Catalysed by fructose-bisphosphate aldolase, class II: fba (MPQ_0509).
  Prephenate => Phenylpyruvate. Prephenate <=> Phenylpyruvate + H2O + CO2 (R01373, EC 4.2.1.51). Catalysed by chorismate mutase / prephenate dehydratase: pheA.
  Phenylpyruvate => L-Phenylalanine. L-Phenylalanine + 2-Oxoglutarate <=> Phenylpyruvate + L-Glutamate (R00694, EC 2.6.1.1, 2.6.1.9). Catalysed by aspartate aminotransferase: MPQ_1336; histidinol-phosphate aminotransferase: MPQ_0280, MPQ_1596.
  L-Arogenate => L-Phenylalanine. L-Arogenate <=> L-Phenylalanine + H2O + CO2 (R00691, EC 4.2.1.51). Catalysed by chorismate mutase / prephenate dehydratase: pheA.
  D-Ribose 5-phosphate => 5-Phospho-alpha-D-ribose 1-diphosphate. ATP + D-Ribose 5-phosphate <=> AMP + 5-Phospho-alpha-D-ribose 1-diphosphate (R01049, EC 2.7.6.1). Catalysed by ribose-phosphate pyrophosphokinase: prsA (MPQ_2035).
  Pyruvate => Oxaloacetate. ATP + Pyruvate + HCO3- <=> ADP + Orthophosphate + Oxaloacetate (R00344, EC 6.4.1.1). Catalysed by pyruvate carboxylase subunit A: MPQ_1465; pyruvate carboxylase subunit B: MPQ_1466.
  3-Methyl-2-oxobutanoic acid => alpha-Isopropylmalate. alpha-Isopropylmalate + CoA <=> Acetyl-CoA + 3-Methyl-2-oxobutanoic acid + H2O (R01213, EC 2.3.3.13). Catalysed by 2-isopropylmalate synthase: leuA (MPQ_1929), MPQ_2183.
  alpha-Isopropylmalate => (2R,3S)-3-Isopropylmalate. (2R,3S)-3-Isopropylmalate <=> alpha-Isopropylmalate (R10170, EC 4.2.1.33). Catalysed by 3-isopropylmalate/(R)-2-methylmalate dehydratase large subunit: leuC; 3-isopropylmalate/(R)-2-methylmalate dehydratase small subunit: leuD.
  (2R,3S)-3-Isopropylmalate => 4-Methyl-2-oxopentanoate. (2R,3S)-3-Isopropylmalate + NAD+ <=> 4-Methyl-2-oxopentanoate + CO2 + NADH + H+ (R10052, EC 1.1.1.85). Catalysed by 3-isopropylmalate dehydrogenase: leuB.
  L-Aspartate <=> Oxaloacetate. L-Aspartate + 2-Oxoglutarate <=> Oxaloacetate + L-Glutamate (R00355, EC 2.6.1.1). Catalysed by aspartate aminotransferase: MPQ_1336.
  L-Glutamate => L-Glutamine. ATP + L-Glutamate + Ammonia <=> ADP + Orthophosphate + L-Glutamine (R00253, EC 6.3.1.2). Catalysed by glutamine synthetase: glnA (MPQ_0988), MPQ_2365, MPQ_2438.
  L-Glutamine => L-Glutamate. 2 L-Glutamate + NADP+ <=> L-Glutamine + 2-Oxoglutarate + NADPH + H+ (R00114, EC 1.4.1.13). Catalysed by glutamate synthase (NADPH) large chain: MPQ_2746; glutamate synthase (NADPH) small chain: gltD (MPQ_2747).
  Glycine <=> L-Serine. 5,10-Methylenetetrahydrofolate + Glycine + H2O <=> Tetrahydrofolate + L-Serine (R00945, EC 2.1.2.1). Catalysed by glycine hydroxymethyltransferase: glyA (MPQ_0872).
  L-Serine => Pyruvate. L-Serine <=> Pyruvate + Ammonia (R00220, EC 4.3.1.19). Catalysed by threonine dehydratase: ilvA.
  2-Oxoglutarate <=> L-Glutamate. L-Alanine + 2-Oxoglutarate <=> Pyruvate + L-Glutamate (R00258, EC 2.6.1.2). Catalysed by alanine-synthesizing transaminase: MPQ_0911.
  (S)-1-Pyrroline-5-carboxylate => L-Proline. L-Proline + NAD+ <=> (S)-1-Pyrroline-5-carboxylate + NADH + H+ (R01248, EC 1.5.1.2). Catalysed by pyrroline-5-carboxylate reductase: proC.
  O-Phospho-L-serine => L-Cysteine. O-Phospho-L-serine + Hydrogen sulfide <=> L-Cysteine + Orthophosphate (R07274, EC 2.5.1.47). Catalysed by cysteine synthase: cysK.
  O-Acetyl-L-serine => S-Sulfo-L-cysteine. O-Acetyl-L-serine + Thiosulfate <=> S-Sulfo-L-cysteine + Acetate (R03132, EC 2.5.1.144). Catalysed by S-sulfo-L-cysteine synthase (O-acetyl-L-serine-dependent): MPQ_0977.
  L-Histidinol => L-Histidine. L-Histidinol + 2 NAD+ + H2O <=> L-Histidine + 2 NADH + 2 H+ (R01158, EC 1.1.1.23). Catalysed by histidinol dehydrogenase: hisD.
  L-Leucine <=> 4-Methyl-2-oxopentanoate. L-Leucine + 2-Oxoglutarate <=> 4-Methyl-2-oxopentanoate + L-Glutamate (R01090, EC 2.6.1.42). Catalysed by branched-chain amino acid aminotransferase: MPQ_2095.

Modules complete in this genome
  Valine/isoleucine biosynthesis, pyruvate => valine / 2-oxobutanoate => isoleucine (M00019)
  Cysteine biosynthesis, serine => cysteine (M00021)
  Shikimate pathway, phosphoenolpyruvate + erythrose-4P => chorismate (M00022)
  Tryptophan biosynthesis, chorismate => tryptophan (M00023)
  Histidine biosynthesis, PRPP => histidine (M00026)
  Ornithine biosynthesis, glutamate => ornithine (M00028)
  Citrate cycle, first carbon oxidation, oxaloacetate => 2-oxoglutarate (M00010)
  Glycolysis, core module involving three-carbon compounds (M00002)
  PRPP biosynthesis, ribose-5P => PRPP (M00005)
  Pentose phosphate pathway, non-oxidative phase, fructose-6P => ribose-5P (M00007)
  Proline biosynthesis, glutamate => proline (M00015)
  Lysine biosynthesis, succinyl-DAP pathway, aspartate => lysine (M00016)
  Threonine biosynthesis, aspartate => homoserine => threonine (M00018)
  Isoleucine biosynthesis, threonine => 2-oxobutanoate => isoleucine (M00570)
  Pentose phosphate pathway, archaea, fructose-6P => ribose-5P (M00580)
  Leucine biosynthesis, 2-oxoisovalerate => 2-oxoisocaproate (M00432)
  Arginine biosynthesis, ornithine => arginine (M00844)
